Metabolic pathways - Gekko japonicus (Schlegel's Japanese gecko) (part 7 of 14)
KEGG pathway gja01100
Organism: Gekko japonicus (Schlegel's Japanese gecko) (Eukaryotes > Animals > Reptiles > Squamata)
Genes are placed on KEGG's reference pathway by orthology. The organism may not use every step.

Further reactions:
  3-Oxo-OPC6-CoA <=> OPC4-CoA. OPC4-CoA + Acetyl-CoA <=> CoA + 3-Oxo-OPC6-CoA (R07895, EC 2.3.1.16). Catalysed by acetyl-CoA acyltransferase 1: ACAA1.
  OPC4-CoA <=> trans-2-Enoyl-OPC4-CoA. OPC4-CoA + FAD <=> trans-2-Enoyl-OPC4-CoA + FADH2 (R07896, EC 1.3.3.6). Catalysed by acyl-CoA oxidase: ACOX1, ACOX3.
  3-Oxo-OPC4-CoA <=> (+)-7-Isojasmonic acid CoA. (+)-7-Isojasmonic acid CoA + Acetyl-CoA <=> CoA + 3-Oxo-OPC4-CoA (R07899, EC 2.3.1.16). Catalysed by acetyl-CoA acyltransferase 1: ACAA1.
  Pyruvate <=> Oxaloacetate. ATP + Pyruvate + HCO3- <=> ADP + Orthophosphate + Oxaloacetate (R00344, EC 6.4.1.1). Catalysed by pyruvate carboxylase: PC (107118040).
  Citrate <=> Acetyl-CoA. ATP + Citrate + CoA <=> ADP + Orthophosphate + Acetyl-CoA + Oxaloacetate (R00352, EC 2.3.3.8). Catalysed by ATP citrate (pro-S)-lyase: ACLY (107116244).
  (2S)-Ethylmalonyl-CoA <=> (2R)-Ethylmalonyl-CoA (R09979, EC 5.1.99.1). Catalysed by methylmalonyl-CoA/ethylmalonyl-CoA epimerase: MCEE.
  2-Oxoglutarate <=> L-Glutamate. L-Glutamate + NADP+ + H2O <=> 2-Oxoglutarate + Ammonia + NADPH + H+ (R00248, EC 1.4.1.3). Catalysed by glutamate dehydrogenase (NAD(P)+): GLUD1 (107122547).
  D-Erythrose 4-phosphate + Glycerone phosphate <=> Sedoheptulose 1,7-bisphosphate. Sedoheptulose 1,7-bisphosphate <=> Glycerone phosphate + D-Erythrose 4-phosphate (R01829, EC 4.1.2.13). Catalysed by fructose-bisphosphate aldolase, class I: ALDOB, ALDOA, ALDOC.
  Isopentenyl phosphate <=> Isopentenyl diphosphate. ATP + Isopentenyl phosphate <=> ADP + Isopentenyl diphosphate (R10093, EC 2.7.4.26). Catalysed by isopentenyl phosphate kinase: 107107948.
  3-Methyl-2-oxobutanoic acid <=> L-Valine. L-Valine + 2-Oxoglutarate <=> 3-Methyl-2-oxobutanoic acid + L-Glutamate (R01214, EC 2.6.1.42). Catalysed by branched-chain amino acid aminotransferase: 107106960, 107119791.
  (S)-3-Methyl-2-oxopentanoic acid <=> L-Isoleucine. L-Isoleucine + 2-Oxoglutarate <=> (S)-3-Methyl-2-oxopentanoic acid + L-Glutamate (R02199, EC 2.6.1.42). Catalysed by branched-chain amino acid aminotransferase: 107106960, 107119791.
  D-Glycerate <=> 2-Phospho-D-glycerate. D-Glycerate + ATP <=> 2-Phospho-D-glycerate + ADP (R08572, EC 2.7.1.165). Catalysed by glycerate 2-kinase: GLYCTK (107110847).
  L-Glutamate <=> L-Glutamyl-tRNA(Glu). tRNA(Glu) + L-Glutamate + ATP <=> L-Glutamyl-tRNA(Glu) + Diphosphate + AMP (R05578, EC 6.1.1.17). Catalysed by glutamyl-tRNA synthetase: EARS2 (107126210); bifunctional glutamyl/prolyl-tRNA synthetase: EPRS1 (107122302).
  Malonyl-[acp] methyl ester <=> 3-Ketoglutaryl-[acp] methyl ester. Malonyl-[acp] methyl ester + Malonyl-[acyl-carrier protein] <=> 3-Ketoglutaryl-[acp] methyl ester + CO2 + Acyl-carrier protein (R10115, EC 2.3.1.179). Catalysed by 3-oxoacyl-[acyl-carrier-protein] synthase II: OXSM.
  Glutaryl-[acp] methyl ester <=> 3-Ketopimeloyl-[acp] methyl ester. Glutaryl-[acp] methyl ester + Malonyl-[acyl-carrier protein] <=> 3-Ketopimeloyl-[acp] methyl ester + CO2 + Acyl-carrier protein (R10119, EC 2.3.1.179). Catalysed by 3-oxoacyl-[acyl-carrier-protein] synthase II: OXSM.
  Uridine <=> alpha-D-Ribose 1-phosphate. Uridine + Orthophosphate <=> Uracil + alpha-D-Ribose 1-phosphate (R01876, EC 2.4.2.3). Catalysed by uridine phosphorylase: UPP2 (107110735), 107124843, 107124844.
  Riboflavin <=> FMN. ATP + Riboflavin <=> ADP + FMN (R00549, EC 2.7.1.26). Catalysed by riboflavin kinase: RFK (107108746).
  FMN <=> FAD. ATP + FMN <=> Diphosphate + FAD (R00161, EC 2.7.7.2). Catalysed by FAD synthetase: FLAD1 (107117095).
  5-Methoxy-2-methyl-3-(all-trans-polyprenyl)benzene-1,4-diol <=> 3-Demethylubiquinol. 5-Methoxy-2-methyl-3-(all-trans-polyprenyl)benzene-1,4-diol + Reduced acceptor + Oxygen <=> 3-Demethylubiquinol + Acceptor + H2O (R12067, EC 1.14.99.60). Catalysed by 3-demethoxyubiquinol 3-hydroxylase: COQ7.
  L-Cystathionine <=> L-Homocysteine. L-Cystathionine + H2O <=> L-Homocysteine + Ammonia + Pyruvate (R01286, EC 4.4.1.13). Catalysed by kynurenine---oxoglutarate transaminase / cysteine-S-conjugate beta-lyase / glutamine---phenylpyruvate transaminase: KYAT1 (107115481), KYAT3 (107126241).
  L-Homocysteine <=> L-Methionine. 5-Methyltetrahydrofolate + L-Homocysteine <=> Tetrahydrofolate + L-Methionine (R00946, EC 2.1.1.13). Catalysed by 5-methyltetrahydrofolate--homocysteine methyltransferase: MTR (107120269).
  Cob(II)yrinate a,c diamide <=> Adenosyl cobyrinate a,c diamide. 2 ATP + 2 Cob(II)yrinate a,c diamide + [Reduced NADPH---hemoprotein reductase] <=> 2 Triphosphate + 2 Adenosyl cobyrinate a,c diamide + [Oxidized NADPH---hemoprotein reductase] (R12184, EC 2.5.1.17). Catalysed by cob(I)alamin adenosyltransferase: MMAB (107112135).
  5-Carboxy-2-pentenoyl-CoA <=> (3S)-3-Hydroxyadipyl-CoA. 5-Carboxy-2-pentenoyl-CoA + H2O <=> (3S)-3-Hydroxyadipyl-CoA (R06942, EC 4.2.1.17). Catalysed by enoyl-CoA hydratase: ECHS1; enoyl-CoA hydratase / 3-hydroxyacyl-CoA dehydrogenase / 3,2-trans-enoyl-CoA isomerase: EHHADH; enoyl-CoA hydratase / long-chain 3-hydroxyacyl-CoA dehydrogenase: HADHA.
  (3S)-3-Hydroxyadipyl-CoA <=> 3-Oxoadipyl-CoA. (3S)-3-Hydroxyadipyl-CoA + NAD+ <=> 3-Oxoadipyl-CoA + NADH + H+ (R06941, EC 1.1.1.35). Catalysed by 3-hydroxyacyl-CoA dehydrogenase: HADH; enoyl-CoA hydratase / 3-hydroxyacyl-CoA dehydrogenase / 3,2-trans-enoyl-CoA isomerase: EHHADH.
  D-Fructose 6-phosphate <=> D-Mannose 6-phosphate. D-Mannose 6-phosphate <=> D-Fructose 6-phosphate (R00772, EC 5.3.1.8). Catalysed by mannose-6-phosphate isomerase: MPI (107117754).
  L-Galactose <=> L-Galactono-1,4-lactone. L-Galactose + NAD+ <=> L-Galactono-1,4-lactone + NADH + H+ (R07675, EC 1.1.1.122). Catalysed by D-threo-aldose 1-dehydrogenase: 107105644.
  Oxaloacetate <=> L-Aspartate. L-Aspartate + 2-Oxoglutarate <=> Oxaloacetate + L-Glutamate (R00355, EC 2.6.1.1). Catalysed by aspartate aminotransferase, cytoplasmic: GOT1L1, GOT1; aspartate aminotransferase, mitochondrial: GOT2.
  Pyruvate <=> L-Alanine. L-Alanine + 2-Oxoglutarate <=> Pyruvate + L-Glutamate (R00258, EC 2.6.1.2). Catalysed by alanine transaminase: GPT2 (107108887), GPT (107120811).
  7,8-Dihydroneopterin 3'-triphosphate <=> 6-Carboxy-5,6,7,8-tetrahydropterin. 7,8-Dihydroneopterin 3'-triphosphate + H2O <=> 6-Carboxy-5,6,7,8-tetrahydropterin + Acetaldehyde + Triphosphate (R09959, EC 4.1.2.50). Catalysed by 6-pyruvoyltetrahydropterin/6-carboxytetrahydropterin synthase: 107116137, 107116146.
  Acetate <=> Acetyl-CoA. ATP + Acetate + CoA <=> AMP + Diphosphate + Acetyl-CoA (R00235, EC 6.2.1.1). Catalysed by acetyl-CoA synthetase: ACSS2 (107122243), 107123182, ACSS1 (107124255).
  2-Oxo-3-hydroxy-4-phosphobutanoate <=> O-Phospho-4-hydroxy-L-threonine. O-Phospho-4-hydroxy-L-threonine + 2-Oxoglutarate <=> 2-Oxo-3-hydroxy-4-phosphobutanoate + L-Glutamate (R05085, EC 2.6.1.52). Catalysed by phosphoserine aminotransferase: 107116516, PSAT1.
  Pyridoxine phosphate <=> Pyridoxal phosphate. Pyridoxine phosphate + Oxygen <=> Hydrogen peroxide + Pyridoxal phosphate (R00278, EC 1.4.3.5). Catalysed by pyridoxamine 5'-phosphate oxidase: PNPO (107111479).
  Thiamin monophosphate <=> Thiamine. Thiamin monophosphate + H2O <=> Thiamine + Orthophosphate (R02135, EC 3.1.3.1, 3.1.3.2). Catalysed by alkaline phosphatase: ALPL, 107113453, 107122900; low molecular weight phosphotyrosine protein phosphatase: ACP1 (107122577).
  Thiamine <=> Thiamin diphosphate. ATP + Thiamine <=> AMP + Thiamin diphosphate (R00619, EC 2.7.6.2). Catalysed by thiamine pyrophosphokinase: TPK1 (107110461).
  L-Tryptophan <=> Tryptamine. L-Tryptophan <=> Tryptamine + CO2 (R00685, EC 4.1.1.105, 4.1.1.28). Catalysed by aromatic-L-amino-acid/L-tryptophan decarboxylase: DDC.
  2-trans,6-trans-Farnesal <=> Farnesoic acid. 2-trans,6-trans-Farnesal + NAD+ + H2O <=> Farnesoic acid + NADH + H+ (R08146, EC 1.2.1.3). Catalysed by aldehyde dehydrogenase (NAD+): ALDH3A2, ALDH2, ALDH16A1.
  L-Threonine <=> 2-Oxobutanoate. L-Threonine <=> 2-Oxobutanoate + Ammonia (R00996, EC 4.3.1.19). Catalysed by threonine dehydratase: 107116397; L-serine/L-threonine ammonia-lyase: SDS.
  L-Cystathionine <=> L-Cysteine. L-Cystathionine + H2O <=> L-Cysteine + Ammonia + 2-Oxobutanoate (R01001, EC 4.4.1.1). Catalysed by cystathionine gamma-lyase: CTH (107114344).
  L-Tyrosine <=> Tyramine. L-Tyrosine <=> Tyramine + CO2 (R00736, EC 4.1.1.28). Catalysed by aromatic-L-amino-acid/L-tryptophan decarboxylase: DDC.
  Ammonia <=> L-Glutamine. ATP + L-Glutamate + Ammonia <=> ADP + Orthophosphate + L-Glutamine (R00253, EC 6.3.1.2). Catalysed by glutamine synthetase: 107113657, 107118791.
  (2R)-3-Sulfolactate <=> 3-Sulfopyruvate. (2R)-3-Sulfolactate + NAD+ <=> 3-Sulfopyruvate + NADH + H+ (R07136, EC 1.1.1.37). Catalysed by malate dehydrogenase: MDH1; malate dehydrogenase: MDH2.
  N-Acetylornithine <=> L-Ornithine. N-Acetylornithine + H2O <=> Acetate + L-Ornithine (R00669, EC 3.5.1.14). Catalysed by aminoacylase: ACY1 (107115931).
  L-Aspartate <=> beta-Alanine. L-Aspartate <=> beta-Alanine + CO2 (R00489, EC 4.1.1.11, 4.1.1.15). Catalysed by glutamate decarboxylase: GAD1, GAD2; sulfinoalanine decarboxylase / aspartate 1-decarboxylase: GADL1 (107116493), CSAD (107118963).
  Acetoacetate <=> (R)-3-Hydroxybutanoate. (R)-3-Hydroxybutanoate + NAD+ <=> Acetoacetate + NADH + H+ (R01361, EC 1.1.1.30). Catalysed by 3-hydroxybutyrate dehydrogenase: 107125628, BDH1 (107125634).
  Spermine <=> 3-Aminopropanal. Spermine + Oxygen + H2O <=> Spermidine + 3-Aminopropanal + Hydrogen peroxide (R09076, EC 1.5.3.16). Catalysed by spermine oxidase: SMOX (107110397).
  3-Aminopropanal <=> beta-Alanine. 3-Aminopropanal + NAD+ + H2O <=> beta-Alanine + NADH + H+ (R00904, EC 1.2.1.3, 1.2.1.5). Catalysed by aldehyde dehydrogenase (NAD+): ALDH3A2, ALDH2, ALDH16A1; aldehyde dehydrogenase (NAD(P)+): 107112043, 107121288; aldehyde dehydrogenase family 9 member A1: 107106980, ALDH9A1; aldehyde dehydrogenase family 7 member A1: ALDH7A1.
  dTDP-glucose <=> dTDP-4-oxo-6-deoxy-D-glucose. dTDP-glucose <=> dTDP-4-oxo-6-deoxy-D-glucose + H2O (R06513, EC 4.2.1.46). Catalysed by dTDP-glucose 4,6-dehydratase: TGDS (107118653).
  N-Acetyl-alpha-D-galactosamine 1-phosphate <=> UDP-N-acetyl-D-galactosamine. UTP + N-Acetyl-alpha-D-galactosamine 1-phosphate <=> Diphosphate + UDP-N-acetyl-D-galactosamine (R10183, EC 2.7.7.83). Catalysed by UDP-N-acetylglucosamine/UDP-N-acetylgalactosamine diphosphorylase: UAP1, UAP1L1.
  Glycerone <=> Glycerone phosphate. ATP + Glycerone <=> ADP + Glycerone phosphate (R01011, EC 2.7.1.29). Catalysed by triose/dihydroxyacetone kinase / FAD-AMP lyase (cyclizing): TKFC (107121403).
  L-Arginine <=> Agmatine. L-Arginine <=> Agmatine + CO2 (R00566, EC 4.1.1.19). Catalysed by arginine decarboxylase: AZIN2 (107115955).
  (S)-Malate <=> Pyruvate + CO2. (S)-Malate + NADP+ <=> Pyruvate + CO2 + NADPH + H+ (R00216, EC 1.1.1.40). Catalysed by malate dehydrogenase (oxaloacetate-decarboxylating)(NADP+): ME1 (107118540), ME3 (107124298).
  Sulfate <=> Adenylyl sulfate. ATP + Sulfate <=> Diphosphate + Adenylyl sulfate (R00529, EC 2.7.7.4). Catalysed by 3'-phosphoadenosine 5'-phosphosulfate synthase: PAPSS1 (107115350), PAPSS2 (107120018).
  Adenylyl sulfate <=> 3'-Phosphoadenylyl sulfate. ATP + Adenylyl sulfate <=> ADP + 3'-Phosphoadenylyl sulfate (R00509, EC 2.7.1.25). Catalysed by 3'-phosphoadenosine 5'-phosphosulfate synthase: PAPSS1, PAPSS2.
  2,5-Dioxopentanoate <=> 2-Oxoglutarate. 2,5-Dioxopentanoate + NADP+ + H2O <=> 2-Oxoglutarate + NADPH + H+ (R00264, EC 1.2.1.3). Catalysed by aldehyde dehydrogenase (NAD+): ALDH3A2, ALDH2, ALDH16A1.
  Phenylpyruvate <=> L-Phenylalanine. L-Phenylalanine + 2-Oxoglutarate <=> Phenylpyruvate + L-Glutamate (R00694, EC 2.6.1.1, 2.6.1.5). Catalysed by tyrosine aminotransferase: TAT; aspartate aminotransferase, cytoplasmic: GOT1L1, GOT1; aspartate aminotransferase, mitochondrial: GOT2.
  alpha-D-Glucose 6-phosphate <=> D-Glucose 1-phosphate. D-Glucose 1-phosphate <=> alpha-D-Glucose 6-phosphate (R00959, EC 5.4.2.2). Catalysed by phosphoglucomutase: PGM1; phosphoglucomutase / phosphopentomutase: PGM2 (107116364).
  Dihydrolipoylprotein <=> Enzyme N6-(dihydrolipoyl)lysine. Dihydrolipoylprotein + Lipoyl-carrier protein E2 <=> Glycine cleavage system H + Enzyme N6-(dihydrolipoyl)lysine (R12432, EC 2.3.1.204). Catalysed by lipoyltransferase 1: LIPT1.
  L-Glutamate 5-semialdehyde <=> L-Glutamate. L-Glutamate 5-semialdehyde + NADP+ + H2O <=> L-Glutamate + NADPH + H+ (R13148, EC 1.2.1.88). Catalysed by 1-pyrroline-5-carboxylate dehydrogenase: ALDH4A1 (107111605).
  D-Mannose 6-phosphate <=> 3-Deoxy-D-glycero-D-galacto-non-2-ulopyranosonate 9-phosphate. Phosphoenolpyruvate + D-Mannose 6-phosphate + H2O <=> 3-Deoxy-D-glycero-D-galacto-non-2-ulopyranosonate 9-phosphate + Orthophosphate (R11439, EC 2.5.1.132). Catalysed by sialic acid synthase: NANS.
  3-Deoxy-D-glycero-D-galacto-non-2-ulopyranosonate <=> CMP-3-deoxy-D-glycero-D-galacto-non-2-ulopyranosonate. CTP + 3-Deoxy-D-glycero-D-galacto-non-2-ulopyranosonate <=> Diphosphate + CMP-3-deoxy-D-glycero-D-galacto-non-2-ulopyranosonate (R11441, EC 2.7.7.92). Catalysed by N-acylneuraminate/3-deoxy-D-glycero-D-galacto-nononate cytidylyltransferase: CMAS.
  UDP-glucuronate <=> UDP-D-xylose. UDP-glucuronate <=> UDP-D-xylose + CO2 (R01384, EC 4.1.1.35). Catalysed by UDP-glucuronate decarboxylase: UXS1 (107125077).
  myo-Inositol <=> D-Glucuronate. myo-Inositol + Oxygen <=> D-Glucuronate + H2O (R01184, EC 1.13.99.1). Catalysed by inositol oxygenase: MIOX (107107553).
  N-Acetyl-D-glucosamine <=> N-Acetyl-D-glucosamine 6-phosphate. ATP + N-Acetyl-D-glucosamine <=> ADP + N-Acetyl-D-glucosamine 6-phosphate (R01201, EC 2.7.1.59). Catalysed by N-acetylglucosamine kinase: NAGK (107112672).
  Lc3Cer <=> Paragloboside. UDP-D-galactose + Lc3Cer <=> UDP + Paragloboside (R05977, EC 2.4.1.275, 2.4.1.-). Catalysed by beta-1,4-galactosyltransferase 1: B4GALT1; beta-1,4-galactosyltransferase 2: B4GALT2; beta-1,4-galactosyltransferase 3: 107106046, B4GALT3, 107122018; beta-1,4-galactosyltransferase 4: B4GALT4 (107106045).
  Hexadecanoic acid <=> Palmitoyl-CoA. ATP + Hexadecanoic acid + CoA <=> AMP + Palmitoyl-CoA + Diphosphate (R01280, EC 6.2.1.3). Catalysed by long-chain-fatty-acid---CoA ligase: ACSL4 (107114012), ACSL3 (107115868), ACSL1 (107116717), ACSL5 (107122704), ACSL6 (107126039); long-chain-fatty-acid---CoA ligase: ACSBG2 (107118232), 107121781.
  Ubiquinone + NADH + H+ => Ubiquinol + NAD+. Ubiquinone + NADH + H+ + 4 H+ <=> Ubiquinol + NAD+ + 4 H+ (R11945, EC 7.1.1.2). Catalysed by NADH-ubiquinone oxidoreductase chain 1: ND1 (26044419); NADH-ubiquinone oxidoreductase chain 2: ND2 (26044422); NADH-ubiquinone oxidoreductase chain 3: ND3 (26044431); NADH-ubiquinone oxidoreductase chain 4: ND4 (26044410); NADH-ubiquinone oxidoreductase chain 4L: ND4L (26044432); NADH-ubiquinone oxidoreductase chain 5: ND5 (26044435); NADH-ubiquinone oxidoreductase chain 6: ND6 (26044412); NADH dehydrogenase (ubiquinone) Fe-S protein 1: NDUFS1 (107114501); NADH dehydrogenase (ubiquinone) Fe-S protein 2: NDUFS2 (107108402); NADH dehydrogenase (ubiquinone) Fe-S protein 3: NDUFS3 (107114190); NADH dehydrogenase (ubiquinone) Fe-S protein 7: NDUFS7 (107115754); NADH dehydrogenase (ubiquinone) Fe-S protein 8: NDUFS8 (107121289); NADH dehydrogenase (ubiquinone) flavoprotein 1: NDUFV1 (107112620); NADH dehydrogenase (ubiquinone) flavoprotein 2: NDUFV2 (107106462).
  Ubiquinone + Succinate <=> Ubiquinol + Fumarate (R13223, EC 1.3.5.1). Catalysed by succinate dehydrogenase (ubiquinone) flavoprotein subunit: SDHA; succinate dehydrogenase (ubiquinone) iron-sulfur subunit: SDHB.
  D-Ribose 5-phosphate <=> 5-Phospho-alpha-D-ribose 1-diphosphate. ATP + D-Ribose 5-phosphate <=> AMP + 5-Phospho-alpha-D-ribose 1-diphosphate (R01049, EC 2.7.6.1). Catalysed by ribose-phosphate pyrophosphokinase: PRPS1 (107108515), PRPS2 (107124273).
  (Glc)3 (GlcNAc)2 (Man)9 (PP-Dol)1 + Protein asparagine <=> Dolichyl diphosphate + (Glc)3 (GlcNAc)2 (Man)9 (Asn)1. Protein asparagine + G00008 <=> Dolichyl diphosphate + G00009 (R05976, EC 2.4.99.18). Catalysed by dolichyl-diphosphooligosaccharide---protein glycosyltransferase subunit 4: OST4 (107113808); dolichyl-diphosphooligosaccharide---protein glycosyltransferase: STT3B (107116491), STT3A (107117800); dolichyl-diphosphooligosaccharide---protein glycosyltransferase subunit 1 (ribophorin I): RPN1 (107122937); dolichyl-diphosphooligosaccharide---protein glycosyltransferase subunit 2 (ribophorin II): RPN2 (107109704); dolichyl-diphosphooligosaccharide---protein glycosyltransferase subunit DAD1/OST2: DAD1 (107113451); dolichyl-diphosphooligosaccharide---protein glycosyltransferase subunit DDOST/WBP1: DDOST (107111608).
  ADP + Orthophosphate <=> ATP + H2O. ATP + H2O <=> ADP + Orthophosphate (R00086, EC 3.6.1.15, 3.6.1.5, 3.6.1.-). Catalysed by adenosinetriphosphatase: ENTPD2 (107123281); apyrase: ENTPD3 (107111486), ENTPD8 (107120421), ENTPD1 (107121141); nucleoside-triphosphatase: NTPCR (107123955).
  Malonyl-[acyl-carrier protein] + Hexadecanoyl-[acp] <=> 3-Oxostearoyl-[acp]. Hexadecanoyl-[acp] + Malonyl-[acyl-carrier protein] <=> 3-Oxostearoyl-[acp] + Acyl-carrier protein + CO2 (R07762, EC 2.3.1.179, 2.3.1.199). Catalysed by 3-oxoacyl-[acyl-carrier-protein] synthase II: OXSM; elongation of very long chain fatty acids protein 6: ELOVL6 (107122700).
  Tetradecanoyl-[acp] <=> Tetradecanoic acid. Tetradecanoyl-[acp] + H2O <=> Acyl-carrier protein + Tetradecanoic acid (R08159, EC 3.1.2.14). Catalysed by fatty acid synthase, animal type: FASN.
  Hexadecanoyl-[acp] <=> Hexadecanoic acid. Hexadecanoyl-[acp] + H2O <=> Acyl-carrier protein + Hexadecanoic acid (R01706, EC 2.3.1.85). Catalysed by fatty acid synthase, animal type: FASN.
  Hexadecanoic acid <=> Palmitoyl-CoA. Palmitoyl-CoA + H2O <=> CoA + Hexadecanoic acid (R01274, EC 3.1.2.2, 3.1.2.22). Catalysed by acyl-coenzyme A thioesterase 1/2/4: 107111824, 107117887, 107117889; palmitoyl-protein thioesterase: PPT1 (107112540), PPT2 (107118454); acyl-coenzyme A thioesterase 7: ACOT7 (107110578).
  Palmitoyl-CoA + Retinol <=> CoA + Retinyl palmitate (R02367, EC 2.3.1.76). Catalysed by diacylglycerol O-acyltransferase 1: DGAT1.
  Links Retinyl palmitate and Hexadecanoic acid + Retinol. Retinyl palmitate + H2O <=> Retinol + Hexadecanoic acid (R02368, EC 3.1.1.-). Catalysed by patatin-like phospholipase domain-containing protein 4: PNPLA4 (107120298).
  Retinol <=> Retinal. Retinol + NAD+ <=> Retinal + NADH + H+ (R02124, EC 1.1.1.1, 1.1.1.105). Catalysed by S-(hydroxymethyl)glutathione dehydrogenase / alcohol dehydrogenase: 107114471; retinol dehydrogenase / 3alpha-hydroxysteroid dehydrogenase: DHRS9; retinol dehydrogenase 16: 107122565; 17beta-estradiol 17-dehydrogenase / all-trans-retinol dehydrogenase (NAD+) / 3alpha(17beta)-hydroxysteroid dehydrogenase (NAD+): HSD17B6; alcohol dehydrogenase 1/7: 107114465, 107114466, 107114469, 107114470, 107114473, 107114475, 107114479; all-trans-retinol dehydrogenase (NAD+): 107113871, 107113872, 107113873, 107113879; dehydrogenase/reductase SDR family member 7C: DHRS7C (107113083).
  Retinal <=> beta-Carotene. beta-Carotene + Oxygen <=> 2 Retinal (R00032, EC 1.13.11.63). Catalysed by beta-carotene 15,15'-dioxygenase: BCO1 (107105786).
  Retinal <=> Retinoate. Retinal + NAD+ + H2O <=> Retinoate + NADH + H+ (R02123, EC 1.2.1.36). Catalysed by retinal dehydrogenase: ALDH1A2 (107108680), ALDH1A1 (107111752), ALDH1A3 (107116104).
  Retinoate <=> all-trans-4-Hydroxyretinoic acid. Retinoate + [Reduced NADPH---hemoprotein reductase] + Oxygen <=> all-trans-4-Hydroxyretinoic acid + [Oxidized NADPH---hemoprotein reductase] + H2O (R08392, EC 1.14.14.1, 1.14.14.-). Catalysed by cytochrome P450 family 3 subfamily A: 107117318, 107117320, 107123864, 107125821; cytochrome P450 family 26 subfamily A: 107106479; cytochrome P450 family 26 subfamily B: 107106000; cytochrome P450 family 26 subfamily C: 107106470.
  Retinal <=> Retinoate. Retinal + Oxygen + H2O <=> Retinoate + Hydrogen peroxide (R02125, EC 1.2.3.1). Catalysed by aldehyde oxidase: AOX1 (107108261), 107113599, 107113600, 107117016.
  Links Retinol and Retinyl ester. Acyl-CoA + Retinol <=> CoA + Retinyl ester (R02366, EC 2.3.1.76). Catalysed by diacylglycerol O-acyltransferase 1: DGAT1.
  Links Retinyl ester and 11-cis-Retinol. Retinyl ester + H2O <=> 11-cis-Retinol + Fatty acid (R08388, EC 3.1.1.64). Catalysed by retinoid isomerohydrolase / lutein isomerase: RPE65 (107114347).
  11-cis-Retinol <=> 11-cis-Retinyl palmitate. Palmitoyl-CoA + 11-cis-Retinol <=> CoA + 11-cis-Retinyl palmitate (R08381, EC 2.3.1.76). Catalysed by diacylglycerol O-acyltransferase 1: DGAT1.
  11-cis-Retinol <=> 11-cis-Retinyl palmitate. Palmitoylphosphatidylcholine + 11-cis-Retinol <=> 11-cis-Retinyl palmitate + 2-Acyl-sn-glycero-3-phosphocholine (R08389, EC 2.3.1.135). Catalysed by phosphatidylcholine-retinol O-acyltransferase: LRAT (107109450).
  Retinol <=> Retinal. Retinol + NADP+ <=> Retinal + NADPH + H+ (R08379, EC 1.1.1.300, 1.1.1.-). Catalysed by short-chain dehydrogenase/reductase 3: DHRS3 (107124081); dehydrogenase/reductase SDR family member 4: 107112399; retinol dehydrogenase 8: RDH8 (107114743), 107120849; retinol dehydrogenase 10: 107110176, RDH10 (107114646); retinol dehydrogenase 12: RDH12 (107112214).
  Links Retinol and Retinyl ester. Phosphatidylcholine + Retinol <=> 2-Acyl-sn-glycero-3-phosphocholine + Retinyl ester (R08387, EC 2.3.1.135). Catalysed by phosphatidylcholine-retinol O-acyltransferase: LRAT.
  CoA <=> Acyl-carrier protein. CoA + Apo-[acyl-carrier protein] <=> Adenosine 3',5'-bisphosphate + Acyl-carrier protein (R01625, EC 2.7.8.-). Catalysed by 4'-phosphopantetheinyl transferase: AASDHPPT (107111847).
  Pantetheine 4'-phosphate <=> Dephospho-CoA. Dephospho-CoA + H2O <=> Pantetheine 4'-phosphate + AMP (R03036, EC 3.6.1.9). Catalysed by ectonucleotide pyrophosphatase/phosphodiesterase family member 1/3: ENPP3 (107118871), ENPP1 (107118873).
  Acetyl-CoA <=> Malonyl-CoA. Malonyl-CoA <=> Acetyl-CoA + CO2 (R00233, EC 4.1.1.9). Catalysed by malonyl-CoA decarboxylase: MLYCD (107116410).
  Malonyl-CoA <=> Very-long-chain 3-oxoacyl-CoA. Very-long-chain acyl-CoA + Malonyl-CoA <=> Very-long-chain 3-oxoacyl-CoA + CO2 + CoA (R10825, EC 2.3.1.199). Catalysed by elongation of very long chain fatty acids protein 6: ELOVL6; elongation of very long chain fatty acids protein 2: ELOVL2 (107111768); elongation of very long chain fatty acids protein 5: ELOVL5 (107121119); elongation of very long chain fatty acids protein 1: ELOVL1 (107106450); elongation of very long chain fatty acids protein 4: ELOVL4 (107121888); elongation of very long chain fatty acids protein 7: ELOVL7 (107111936).
  Acetoacetyl-CoA <=> Acetoacetate. Succinyl-CoA + Acetoacetate <=> Succinate + Acetoacetyl-CoA (R00410, EC 2.8.3.5). Catalysed by 3-oxoacid CoA-transferase: OXCT1 (107121555).
  Acetoacetyl-CoA <=> Acetoacetate. ATP + Acetoacetate + CoA <=> AMP + Diphosphate + Acetoacetyl-CoA (R01357, EC 6.2.1.16). Catalysed by acetoacetyl-CoA synthetase: AACS (107118497).
  Cholesterol <=> Cholesterol sulfate. Cholesterol + Sulfate <=> Cholesterol sulfate + H2O (R08941, EC 3.1.6.2). Catalysed by steryl-sulfatase: STS (107120297).
  Cholesterol <=> Cholesterol sulfate. Cholesterol + 3'-Phosphoadenylyl sulfate <=> Cholesterol sulfate + Adenosine 3',5'-bisphosphate (R08977, EC 2.8.2.2). Catalysed by alcohol sulfotransferase: SULT2A1 (107109745), SULT2B1 (107111136), 107111138, 107116282, 107119862, 107119874, 107119875.
  Cholesterol <=> 7-Dehydrocholesterol. Cholesterol + Oxygen + NADH + H+ <=> 7-Dehydrocholesterol + NAD+ + 2 H2O (R11007, EC 1.14.19.21). Catalysed by cholesterol 7-desaturase: 107120404.
  Cholesterol <=> 7-Dehydrocholesterol. Cholesterol + Oxygen + NADPH + H+ <=> 7-Dehydrocholesterol + NADP+ + 2 H2O (R11008, EC 1.14.19.21). Catalysed by cholesterol 7-desaturase: 107120404.
  3alpha,7alpha-Dihydroxy-5beta-cholestane <=> 3alpha,7alpha,12alpha-Trihydroxy-5beta-cholestane. 3alpha,7alpha-Dihydroxy-5beta-cholestane + [Reduced NADPH---hemoprotein reductase] + Oxygen <=> 3alpha,7alpha,12alpha-Trihydroxy-5beta-cholestane + [Oxidized NADPH---hemoprotein reductase] + H2O (R07204, EC 1.14.14.139). Catalysed by sterol 12-alpha-hydroxylase: 107106985, 107106986, 107110695, 107112093, 107125164.
  Episterol <=> 5,7,24(28)-Ergostatrienol. Episterol + 2 Ferrocytochrome b5 + Oxygen + 2 H+ <=> 5,7,24(28)-Ergostatrienol + 2 Ferricytochrome b5 + 2 H2O (R07505). Catalysed by Delta7-sterol 5-desaturase: SC5D.
  24-Methylenecholesterol <=> 24-epi-Campesterol. 24-Methylenecholesterol + NADPH + H+ <=> 24-epi-Campesterol + NADP+ (R11096, EC 1.3.1.-). Catalysed by Delta24-sterol reductase: DHCR24.
  beta-Alanine <=> beta-Alanyl-L-lysine. ATP + L-Lysine + beta-Alanine <=> ADP + Orthophosphate + beta-Alanyl-L-lysine (R00910, EC 6.3.2.11). Catalysed by carnosine synthase: CARNS1 (107121294).
  beta-Alanine <=> Carnosine. ATP + L-Histidine + beta-Alanine <=> ADP + Orthophosphate + Carnosine (R01164, EC 6.3.2.11). Catalysed by carnosine synthase: CARNS1.
  Carnosine <=> beta-Alanyl-N(pi)-methyl-L-histidine. S-Adenosyl-L-methionine + Carnosine <=> S-Adenosyl-L-homocysteine + beta-Alanyl-N(pi)-methyl-L-histidine (R02144, EC 2.1.1.22). Catalysed by carnosine N-methyltransferase: CARNMT1 (107110768); carnosine N-methyltransferase: 107115022.
  beta-Alanine <=> Carnosine. Carnosine + H2O <=> beta-Alanine + L-Histidine (R01166, EC 3.4.13.18, 3.4.13.20). Catalysed by beta-Ala-His dipeptidase: CNDP1 (107115115); cytosolic nonspecific dipeptidase: CNDP2 (107115121).
  beta-Alanine + N(pi)-Methyl-L-histidine <=> beta-Alanyl-N(pi)-methyl-L-histidine. ATP + N(pi)-Methyl-L-histidine + beta-Alanine <=> ADP + Orthophosphate + beta-Alanyl-N(pi)-methyl-L-histidine (R03286, EC 6.3.2.11). Catalysed by carnosine synthase: CARNS1.
  beta-Alanine + N(pi)-Methyl-L-histidine <=> beta-Alanyl-N(pi)-methyl-L-histidine. beta-Alanyl-N(pi)-methyl-L-histidine + H2O <=> beta-Alanine + N(pi)-Methyl-L-histidine (R03288, EC 3.4.13.20). Catalysed by beta-Ala-His dipeptidase: CNDP1.
  3-Oxopropanoate <=> beta-Alanine. beta-Alanine + 2-Oxoglutarate <=> 3-Oxopropanoate + L-Glutamate (R00908, EC 2.6.1.19). Catalysed by 4-aminobutyrate aminotransferase / (S)-3-amino-2-methylpropionate transaminase: ABAT.
  Propanoyl-CoA <=> (S)-Methylmalonyl-CoA. (S)-Methylmalonyl-CoA <=> Propanoyl-CoA + CO2 (R00923, EC 4.1.1.-). Catalysed by ethylmalonyl-CoA/methylmalonyl-CoA decarboxylase: ECHDC1 (107121808).
  Methylmalonate <=> (R)-Methylmalonyl-CoA. Methylmalonate + CoA + ATP <=> (R)-Methylmalonyl-CoA + AMP + Diphosphate (R03383, EC 6.2.1.-). Catalysed by malonyl-CoA/methylmalonyl-CoA synthetase: ACSF3 (107106555).
  Propanoyl-CoA <=> 2-Methylacetoacetyl-CoA. Propanoyl-CoA + Acetyl-CoA <=> CoA + 2-Methylacetoacetyl-CoA (R00927, EC 2.3.1.16). Catalysed by acetyl-CoA acyltransferase 2: ACAA2; acetyl-CoA acyltransferase: HADHB; acetyl-CoA acyltransferase 1: ACAA1.
  Propanoyl-CoA <=> Enzyme N6-(S-propyldihydrolipoyl)lysine. Propanoyl-CoA + Enzyme N6-(dihydrolipoyl)lysine <=> CoA + Enzyme N6-(S-propyldihydrolipoyl)lysine (R10998, EC 2.3.1.168). Catalysed by 2-oxoisovalerate dehydrogenase E2 component (dihydrolipoyl transacylase): DBT.
  L-Glutamate <=> L-Glutamine. L-Glutamine + H2O <=> L-Glutamate + Ammonia (R00256, EC 3.5.1.2, 6.3.5.5). Catalysed by glutaminase: GLS (107108390); carbamoyl-phosphate synthase / aspartate carbamoyltransferase / dihydroorotase: CAD.
  2-Oxoglutaramate <=> 2-Oxoglutarate. 2-Oxoglutaramate + H2O <=> 2-Oxoglutarate + Ammonia (R00269, EC 3.5.1.3). Catalysed by omega-amidase: NIT2 (107109950).
  L-Glutamate <=> (S)-1-Pyrroline-5-carboxylate. (S)-1-Pyrroline-5-carboxylate + NAD+ + 2 H2O <=> L-Glutamate + NADH + H+ (R00707, EC 1.2.1.88). Catalysed by 1-pyrroline-5-carboxylate dehydrogenase: ALDH4A1.
  2-Oxoglutarate <=> L-Glutamate. L-Glutamate + NAD+ + H2O <=> 2-Oxoglutarate + Ammonia + NADH + H+ (R00243, EC 1.4.1.3). Catalysed by glutamate dehydrogenase (NAD(P)+): GLUD1.
  Glycine + 2-Oxoglutarate <=> Glyoxylate + L-Glutamate. Glycine + H2O + Oxygen <=> Glyoxylate + Ammonia + Hydrogen peroxide (R00366, EC 1.4.3.3). Catalysed by D-amino-acid oxidase: DAO (107112177).
  Glyoxylate <=> Glycolate. Glycolate + NADP+ <=> Glyoxylate + NADPH + H+ (R00465, EC 1.1.1.79). Catalysed by glyoxylate/hydroxypyruvate reductase: GRHPR.
